Threonine and Lysine Metabolism in Levilactobacillus brevis ATCC 367
Subsystem of Lactobacillus brevis ATCC 367 (princebaban11-AxcGod/Cognibiota_Insilico), a genome-scale metabolic model of Levilactobacillus brevis ATCC 367. It holds 6 reactions and 1 gene.
The model file names no subsystems; reactions are grouped by the subsystem or pathway that their identifiers have in BiGG, VMH, KEGG or MetaCyc, so a group may be only a fragment of its pathway.

1. L-2-amino-3-oxobutanoate decarboxylation (spontaneous) (AOBUTDs), EC 1.1.1.381
   L-2-amino-3-oxobutanoic acid + Proton => Ammonioacetone + Carbon dioxide  (cytosol)

2. Aspartate-semialdehyde dehydrogenase (ASAD), EC 1.2.1.11
   L-Aspartate 4-semialdehyde + Nicotinamide adenine dinucleotide phosphate + Hydrogenphosphate <=> 4-Phospho-L-aspartate + Proton + Nicotinamide adenine dinucleotide phosphate - reduced  (cytosol)

3. Aspartate kinase (ASPK), EC 2.7.2.4
   L-aspartate + ATP-energy <=> 4-Phospho-L-aspartate + ADP  (cytosol)

4. Dihydrodipicolinate synthase (DHDPS)
   L-Aspartate 4-semialdehyde + Pyruvate => 2,3-Dihydrodipicolinate + Proton + 2 Water  (cytosol)

5. Dihydrodipicolinate reductase (NADPH) (DHDPRy), EC 1.3.1.26
   2,3-Dihydrodipicolinate + Proton + Nicotinamide adenine dinucleotide phosphate - reduced => Nicotinamide adenine dinucleotide phosphate + 2,3,4,5-Tetrahydrodipicolinate  (cytosol)

6. Homoserine kinase (HSK), EC 2.7.1.39
   ATP-energy + L-homoserine => ADP + Proton + O-phosphonato-L-homoserine(2-)  (cytosol)
   Genes: 387344.13.peg.528